iML1515_updated (SchubertP/DeleteriousGenes): Nitrogen Metabolism
Organism: Escherichia coli str. K-12 substr. MG1655
17 reactions and 19 genes.

1. Allantoinase (ALLTN), EC 3.5.2.5
   Allantoin + H2O => Allantoate + H+  (cytosol)
   Genes: allB [b0512]

2. Allantoate amidinohydrolase (ALLTAMH2)
   Allantoate + H2O + 2 H+ => CO2 + Ammonium + S-ureidoglycine  (cytosol)
   Genes: allC [b0516]

3. Ureidoglycine aminohydrolase (UGCIAMH)
   H2O + S-ureidoglycine => Ammonium + (-)-Ureidoglycolate  (cytosol)
   Genes: allE [b0515]

4. Ureidoglycolate hydrolase (UGLYCH), EC 3.5.1.116, 3.5.3.19
   H2O + 2 H+ + (-)-Ureidoglycolate => CO2 + Glyoxylate + 2 Ammonium  (cytosol)
   Genes: allA [b0505]

5. Cyanate aminohydrolase (CYNTAH), EC 4.2.1.104
   Cyanate + 3 H+ + Bicarbonate => 2 CO2 + Ammonium  (cytosol)
   Genes: cynS [b0340]

6. Carbamate kinase (CBMKr), EC 2.7.2.2
   ATP + CO2 + Ammonium <=> ADP + Carbamoyl phosphate + 2 H+  (cytosol)
   Genes: ybcF [b0521]

7. Nitrate reductase (Ubiquinol-8) (NO3R1bpp)
   Nitrate [periplasm] + Ubiquinol-8 [cytosol] => H2O [periplasm] + Nitrite [periplasm] + Ubiquinone-8 [cytosol]
   Genes: napG [b2205] and napC [b2202] and napH [b2204] and napA [b2206] and napB [b2203]

8. Nitrite Reductase (Menaquinole-8, periplasm) (NTRIR4pp)
   2 H+ [periplasm] + 3 Menaquinol 8 [cytosol] + Nitrite [periplasm] => 2 H2O [periplasm] + 3 Menaquinone 8 [cytosol] + Ammonium [periplasm]
   Genes: nrfA [b4070] and nrfB [b4071] and nrfC [b4072] and nrfD [b4073]

9. Nitrite Reductase (Ubiquinole-8, periplasm) (NTRIR3pp)
   2 H+ [periplasm] + Nitrite [periplasm] + 3 Ubiquinol-8 [cytosol] => 2 H2O [periplasm] + Ammonium [periplasm] + 3 Ubiquinone-8 [cytosol]
   Genes: nrfA [b4070] and nrfB [b4071] and nrfC [b4072] and nrfD [b4073]

10. Nitrate reductase (Menaquinol-8) (periplasm) (NO3R2bpp), EC 1.7.99.4
   Menaquinol 8 [cytosol] + Nitrate [periplasm] => H2O [periplasm] + Menaquinone 8 [cytosol] + Nitrite [periplasm]
   Genes: napA [b2206] and napB [b2203] and napC [b2202]

11. Nitric oxide dioxygenase (NODOy), EC 1.14.12.17
   NADPH + 2 Nitric oxide + 2 O2 => H+ + NADP+ + 2 Nitrate  (cytosol)
   Genes: hmp [b2552]

12. Nitric oxide dioxygenase (NODOx), EC 1.14.12.17
   NADH + 2 Nitric oxide + 2 O2 => H+ + NAD+ + 2 Nitrate  (cytosol)
   Genes: hmp [b2552]

13. NADH:flavorubredoxin oxidoreductase (NHFRBO), EC 1.7.1.14
   H+ + NADH + 2 Nitric oxide => H2O + Nitrous oxide + NAD+  (cytosol)
   Genes: norW [b2711] and norV [b2710]

14. 4-(2-Aminoethyl)-1,2-benzenediol:oxygen oxidoreductase(deaminating)(flavin-containing) (42A12BOOXpp), EC 1.4.3.21, 1.4.3.4, 1.4.9.2, 1.4.99.4
   Dopamine + H2O + O2 => 3,4-Dihydroxyphenylacetaldehyde + Hydrogen peroxide + Ammonium  (periplasm)
   Genes: tynA [b1386]

15. Tyramine:oxygen oxidoreductase(deaminating)(flavin-containing) (periplasm) (TYROXDApp), EC 1.4.3.21, 1.4.3.22, 1.4.3.4, 1.4.9.2, 1.4.99.4
   H2O + O2 + Tyramine => 4-Hydroxyphenylacetaldehyde + Hydrogen peroxide + Ammonium  (periplasm)
   Genes: tynA [b1386]

16. Phenethylamine oxidase (PEAMNOpp), EC 1.4.3.21, 1.4.3.22, 1.4.3.4, 1.4.3.6
   H2O + O2 + Phenethylamine => Hydrogen peroxide + Ammonium + Phenylacetaldehyde  (periplasm)
   Genes: tynA [b1386]

17. Oxamate transcarbamoylase (OXAMTC), EC 2.1.3.5
   Oxalureate + Phosphate => Carbamoyl phosphate + Oxamate  (cytosol)